Cardiolipin Biosynthesis CL(a-13:0/i-20:0/i-16:0/i-19:0)[rac] (SMP0477128)

Organism: Homo sapiens
Category: Metabolite Pathway / Metabolic

Description:
Cardiolipin (CL) is an important component of the inner mitochondrial membrane where it constitutes about 20% of the total lipid composition. It is essential for the optimal function of numerous enzymes that are involved in mitochondrial energy metabolism (Wikipedia). Cardiolipin biosynthesis occurs mainly in the mitochondria, but there also exists an alternative synthesis route for CDP-diacylglycerol that takes place in the endoplasmic reticulum. This second route may supplement this pathway. All membrane-localized enzymes are coloured dark green in the image. First, dihydroxyacetone phosphate (or glycerone phosphate) from glycolysis is used by the cytosolic enzyme glycerol-3-phosphate dehydrogenase [NAD(+)] to synthesize sn-glycerol 3-phosphate. Second, the mitochondrial outer membrane enzyme glycerol-3-phosphate acyltransferase esterifies an acyl-group to the sn-1 position of sn-glycerol 3-phosphate to form 1-acyl-sn-glycerol 3-phosphate (lysophosphatidic acid or LPA). Third, the enzyme 1-acyl-sn-glycerol-3-phosphate acyltransferase converts LPA into phosphatidic acid (PA or 1,2-diacyl-sn-glycerol 3-phosphate) by esterifying an acyl-group to the sn-2 position of the glycerol backbone. PA is then transferred to the inner mitochondrial membrane to continue cardiolipin synthesis. Fourth, magnesium-dependent phosphatidate cytidylyltransferase catalyzes the conversion of PA into CDP-diacylglycerol. Fifth, CDP-diacylglycerol--glycerol-3-phosphate 3-phosphatidyltransferase synthesizes phosphatidylglycerophosphate (PGP). Sixth, phosphatidylglycerophosphatase and protein-tyrosine phosphatase dephosphorylates PGP to form phosphatidylglycerol (PG). Last, cardiolipin synthase catalyzes the synthesis of cardiolipin by transferring a phosphatidyl group from a second CDP-diacylglycerol to PG. It requires a divalent metal cation cofactor.

Reactions among these elements:
1. Dihydroxyacetone phosphate + NADH => Glycerol 3-phosphate + NAD; catalyst: Glycerol-3-phosphate dehydrogenase [NAD(+)], cytoplasmic (GPD1)
2. Anteisotridecanoyl-CoA + Glycerol 3-phosphate => Coenzyme A + LysoPA(a-13:0/0:0); catalyst: Glycerol-3-phosphate acyltransferase (GPAM)
3. LysoPA(a-13:0/0:0) + Isoeicosanoyl-CoA => PA(a-13:0/i-20:0) + Coenzyme A; catalyst: 1-Acyl-sn-glycerol-3-phosphate acyltransferase epsilon (AGPAT5)
4. Cytidine triphosphate + PA(a-13:0/i-20:0) => Pyrophosphate + CDP-DG(a-13:0/i-20:0); catalyst: Phosphatidate cytidylyltransferase 2 (CDS2)
5. CDP-DG(a-13:0/i-20:0) + Glycerol 3-phosphate => PGP(a-13:0/i-20:0) + Cytidine monophosphate; catalyst: CDP-diacylglycerol--glycerol-3-phosphate 3-phosphatidyltransferase, mitochondrial (PGS1)

Proteins:
Glycerol-3-phosphate dehydrogenase [NAD(+)], cytoplasmic (GPD1, P21695); 1-Acyl-sn-glycerol-3-phosphate acyltransferase epsilon (AGPAT5, Q9NUQ2); Phosphatidate cytidylyltransferase 2 (CDS2, O95674); CDP-diacylglycerol--glycerol-3-phosphate 3-phosphatidyltransferase, mitochondrial (PGS1, Q32NB8); Phosphatidylglycerophosphatase and protein-tyrosine phosphatase 1 (PTPMT1, Q8WUK0); Cardiolipin synthase (CRLS1, Q9UJA2); Glycerol-3-phosphate acyltransferase

Genes in the diagram:
GPAM

Metabolites:
Anteisotridecanoyl-CoA; CDP-DG(a-13:0/i-20:0); CDP-DG(i-16:0/i-19:0); Coenzyme A; Cytidine monophosphate; Cytidine triphosphate; Dihydroxyacetone phosphate; Glycerol 3-phosphate; Hydrogen Ion; Isoeicosanoyl-CoA; LysoPA(a-13:0/0:0); NAD; NADH; PA(a-13:0/i-20:0); PG(16:0/16:0); PGP(a-13:0/i-20:0); Phosphate; Pyrophosphate; Water

References:
PMID 16678169, PMID 21173190, PMID 22409430, PMID 24549054, PMID 7772607, PMID 14702039, PMID 17974005